Cardiolipin Biosynthesis CL(i-13:0/15:0/16:0/a-25:0) (SMP0680058)

Organism: Rattus norvegicus
Category: Metabolite Pathway / Metabolic
Propagated by homology from SMP0232659

Summary
Cardiolipin (CL) is an important component of the inner mitochondrial membrane where it constitutes about 20% of the total lipid composition. It is essential for the optimal function of numerous enzymes that are involved in mitochondrial energy metabolism (Wikipedia). Cardiolipin biosynthesis occurs mainly in the mitochondria, but there also exists an alternative synthesis route for CDP-diacylglycerol that takes place in the endoplasmic reticulum. This second route may supplement this pathway. All membrane-localized enzymes are coloured dark green in the image. First, dihydroxyacetone phosphate (or glycerone phosphate) from glycolysis is used by the cytosolic enzyme glycerol-3-phosphate dehydrogenase [NAD(+)] to synthesize sn-glycerol 3-phosphate. Second, the mitochondrial outer membrane enzyme glycerol-3-phosphate acyltransferase esterifies an acyl-group to the sn-1 position of sn-glycerol 3-phosphate to form 1-acyl-sn-glycerol 3-phosphate (lysophosphatidic acid or LPA). Third, the enzyme 1-acyl-sn-glycerol-3-phosphate acyltransferase converts LPA into phosphatidic acid (PA or 1,2-diacyl-sn-glycerol 3-phosphate) by esterifying an acyl-group to the sn-2 position of the glycerol backbone. PA is then transferred to the inner mitochondrial membrane to continue cardiolipin synthesis. Fourth, magnesium-dependent phosphatidate cytidylyltransferase catalyzes the conversion of PA into CDP-diacylglycerol. Fifth, CDP-diacylglycerol--glycerol-3-phosphate 3-phosphatidyltransferase synthesizes phosphatidylglycerophosphate (PGP). Sixth, phosphatidylglycerophosphatase and protein-tyrosine phosphatase dephosphorylates PGP to form phosphatidylglycerol (PG). Last, cardiolipin synthase catalyzes the synthesis of cardiolipin by transferring a phosphatidyl group from a second CDP-diacylglycerol to PG. It requires a divalent metal cation cofactor.

References
PMID 15057822, PMID 22673903, PMID 15489334, PMID 15632090